156 (SBRG/bigg_models): Cell Envelope Biosynthesis
Organism: an organism or community that the file does not name
132 reactions and 49 genes.

1. 3-oxoacyl-[acyl-carrier-protein] reductase (n-C4:0) (3OAR40), EC 1.1.1.100
   NADPH + H+ + Acetoacetyl-ACP ⇌ NADP+ + (3R)-3-Hydroxyacyl-[acyl-carrier protein]  (cytosol)
   Genes: LF82_0608

2. 3-hydroxyacyl-[acyl-carrier-protein] dehydratase (n-C4:0) (3HAD40), EC 4.2.1.58
   (3R)-3-Hydroxyacyl-[acyl-carrier protein] → H2O + But-2-enoyl-[acyl-carrier protein]  (cytosol)
   Genes: LF82_0604 or LF82_0612

3. Enoyl-[acyl-carrier-protein] reductase (NADH) (n-C4:0) (EAR40x), EC 2.3.1.-
   But-2-enoyl-[acyl-carrier protein] + NADH + H+ → Butyryl-ACP (n-C4:0ACP) + NAD+  (cytosol)
   Genes: LF82_0610

4. 3-oxoacyl-[acyl-carrier-protein] synthase (n-C6:0) (3OAS60), EC 2.3.1.86
   Butyryl-ACP (n-C4:0ACP) + Malonyl-[acyl-carrier protein] + H+ → 3-Oxohexanoyl-[acyl-carrier protein] + CO2 + acyl carrier protein  (cytosol)
   Genes: LF82_0607 or LF82_0605

5. 3-oxoacyl-[acyl-carrier-protein] reductase (n-C6:0) (3OAR60), EC 1.1.1.100, 2.3.1.-, 2.3.1.85
   NADPH + H+ + 3-Oxohexanoyl-[acyl-carrier protein] ⇌ (R)-3-Hydroxyhexanoyl-[acyl-carrier protein] + NADP+  (cytosol)
   Genes: LF82_0608

6. 3-hydroxyacyl-[acyl-carrier-protein] dehydratase (n-C6:0) (3HAD60), EC 2.3.1.-, 2.3.1.85, 2.3.1.86
   (R)-3-Hydroxyhexanoyl-[acyl-carrier protein] → H2O + trans-Hex-2-enoyl-[acyl-carrier protein]  (cytosol)
   Genes: LF82_0604 or LF82_0612

7. Enoyl-[acyl-carrier-protein] reductase (NADH) (n-C6:0) (EAR60x), EC 2.3.1.-
   H+ + trans-Hex-2-enoyl-[acyl-carrier protein] + NADH → NAD+ + Hexanoyl-ACP (n-C6:0ACP)  (cytosol)
   Genes: LF82_0610

8. 3-oxoacyl-[acyl-carrier-protein] synthase (n-C8:0) (3OAS80), EC 2.3.1.86
   Hexanoyl-ACP (n-C6:0ACP) + Malonyl-[acyl-carrier protein] + H+ → 3-Oxooctanoyl-[acyl-carrier protein] + acyl carrier protein + CO2  (cytosol)
   Genes: LF82_0605 or LF82_0607

9. 3-oxoacyl-[acyl-carrier-protein] reductase (n-C8:0) (3OAR80), EC 1.1.1.100, 2.3.1.-, 2.3.1.85
   NADPH + H+ + 3-Oxooctanoyl-[acyl-carrier protein] ⇌ (R)-3-Hydroxyoctanoyl-[acyl-carrier protein] + NADP+  (cytosol)
   Genes: LF82_0608

10. 3-hydroxyacyl-[acyl-carrier-protein] dehydratase (n-C8:0) (3HAD80), EC 2.3.1.-, 2.3.1.85, 2.3.1.86
   (R)-3-Hydroxyoctanoyl-[acyl-carrier protein] → H2O + trans-Oct-2-enoyl-[acyl-carrier protein]  (cytosol)
   Genes: LF82_0604 or LF82_0612

11. Enoyl-[acyl-carrier-protein] reductase (NADH) (n-C8:0) (EAR80x), EC 2.3.1.-
   trans-Oct-2-enoyl-[acyl-carrier protein] + H+ + NADH → NAD+ + Octanoyl-ACP (n-C8:0ACP)  (cytosol)
   Genes: LF82_0610

12. 3-oxoacyl-[acyl-carrier-protein] synthase (n-C10:0) (3OAS100), EC 2.3.1.86
   Malonyl-[acyl-carrier protein] + Octanoyl-ACP (n-C8:0ACP) + H+ → 3-Oxodecanoyl-[acyl-carrier protein] + CO2 + acyl carrier protein  (cytosol)
   Genes: LF82_0605 or LF82_0607

13. 3-oxoacyl-[acyl-carrier-protein] reductase (n-C10:0) (3OAR100), EC 1.1.1.100, 2.3.1.-, 2.3.1.85
   H+ + 3-Oxodecanoyl-[acyl-carrier protein] + NADPH ⇌ NADP+ + (R)-3-Hydroxydecanoyl-[acyl-carrier protein]  (cytosol)
   Genes: LF82_0608

14. 3-hydroxyacyl-[acyl-carrier-protein] dehydratase (n-C10:0) (3HAD100), EC 2.3.1.-, 2.3.1.85, 2.3.1.86
   (R)-3-Hydroxydecanoyl-[acyl-carrier protein] → H2O + trans-Dec-2-enoyl-[acyl-carrier protein]  (cytosol)
   Genes: LF82_0604 or LF82_0612

15. Enoyl-[acyl-carrier-protein] reductase (NADH) (n-C10:0) (EAR100x), EC 2.3.1.-
   trans-Dec-2-enoyl-[acyl-carrier protein] + NADH + H+ → NAD+ + Decanoyl-ACP (n-C10:0ACP)  (cytosol)
   Genes: LF82_0610

16. 3-oxoacyl-[acyl-carrier-protein] synthase (n-C12:0) (3OAS120), EC 2.3.1.86
   Decanoyl-ACP (n-C10:0ACP) + Malonyl-[acyl-carrier protein] + H+ → 3-Oxododecanoyl-[acyl-carrier protein] + CO2 + acyl carrier protein  (cytosol)
   Genes: LF82_0607 or LF82_0605

17. 3-oxoacyl-[acyl-carrier-protein] reductase (n-C12:0) (3OAR120), EC 1.1.1.100, 2.3.1.-, 2.3.1.85
   3-Oxododecanoyl-[acyl-carrier protein] + H+ + NADPH ⇌ (R)-3-Hydroxydodecanoyl-[acyl-carrier protein] + NADP+  (cytosol)
   Genes: LF82_0608

18. 3-hydroxyacyl-[acyl-carrier-protein] dehydratase (n-C12:0) (3HAD120), EC 2.3.1.-, 2.3.1.85, 2.3.1.86
   (R)-3-Hydroxydodecanoyl-[acyl-carrier protein] → H2O + trans-Dodec-2-enoyl-[acyl-carrier protein]  (cytosol)
   Genes: LF82_0612 or LF82_0604

19. Enoyl-[acyl-carrier-protein] reductase (NADH) (n-C12:0) (EAR120x), EC 2.3.1.-
   NADH + H+ + trans-Dodec-2-enoyl-[acyl-carrier protein] → Dodecanoyl-ACP (n-C12:0ACP) + NAD+  (cytosol)
   Genes: LF82_0610

20. 3-oxoacyl-[acyl-carrier-protein] synthase (n-C14:0) (3OAS140), EC 2.3.1.86
   H+ + Malonyl-[acyl-carrier protein] + Dodecanoyl-ACP (n-C12:0ACP) → CO2 + 3-Oxotetradecanoyl-[acyl-carrier protein] + acyl carrier protein  (cytosol)
   Genes: LF82_0605 or LF82_0607

21. 3-oxoacyl-[acyl-carrier-protein] reductase (n-C14:0) (3OAR140), EC 1.1.1.100, 2.3.1.-, 2.3.1.85
   NADPH + H+ + 3-Oxotetradecanoyl-[acyl-carrier protein] ⇌ (R)-3-Hydroxytetradecanoyl-[acyl-carrier protein] + NADP+  (cytosol)
   Genes: LF82_0608

22. 3-hydroxyacyl-[acyl-carrier-protein] dehydratase (n-C14:0) (3HAD140), EC 2.3.1.-, 2.3.1.85, 2.3.1.86
   (R)-3-Hydroxytetradecanoyl-[acyl-carrier protein] → H2O + trans-Tetradec-2-enoyl-[acyl-carrier protein]  (cytosol)
   Genes: LF82_0604 or LF82_0612

23. Enoyl-[acyl-carrier-protein] reductase (NADH) (n-C14:0) (EAR140x), EC 2.3.1.-
   H+ + trans-Tetradec-2-enoyl-[acyl-carrier protein] + NADH → NAD+ + Myristoyl-ACP (n-C14:0ACP)  (cytosol)
   Genes: LF82_0610

24. 3-oxoacyl-[acyl-carrier-protein] synthase (n-C16:0) (3OAS160), EC 2.3.1.86
   H+ + Malonyl-[acyl-carrier protein] + Myristoyl-ACP (n-C14:0ACP) → 3-Oxohexadecanoyl-[acyl-carrier protein] + acyl carrier protein + CO2  (cytosol)
   Genes: LF82_0605 or LF82_0607

25. 3-oxoacyl-[acyl-carrier-protein] reductase (n-C16:0) (3OAR160), EC 1.1.1.100, 2.3.1.-, 2.3.1.85
   NADPH + H+ + 3-Oxohexadecanoyl-[acyl-carrier protein] ⇌ R-3-hydroxypalmitoyl-[acyl-carrier protein] + NADP+  (cytosol)
   Genes: LF82_0608

26. 3-hydroxyacyl-[acyl-carrier-protein] dehydratase (n-C16:0) (3HAD160), EC 2.3.1.-, 2.3.1.85, 2.3.1.86
   R-3-hydroxypalmitoyl-[acyl-carrier protein] → trans-Hexadec-2-enoyl-[acyl-carrier protein] + H2O  (cytosol)
   Genes: LF82_0604 or LF82_0612

27. Enoyl-[acyl-carrier-protein] reductase (NADH) (n-C16:0) (EAR160x), EC 1.3.1.9
   H+ + trans-Hexadec-2-enoyl-[acyl-carrier protein] + NADH → Palmitoyl-ACP (n-C16:0ACP) + NAD+  (cytosol)
   Genes: LF82_0610

28. 3-oxoacyl-[acyl-carrier-protein] synthase (n-C18:0) (3OAS180), EC 2.3.1.41
   Palmitoyl-ACP (n-C16:0ACP) + Malonyl-[acyl-carrier protein] + H+ → 3-Oxooctadecanoyl-[acyl-carrier protein] + acyl carrier protein + CO2  (cytosol)
   Genes: LF82_0607 or LF82_0605

29. 3-oxoacyl-[acyl-carrier-protein] reductase (n-C18:0) (3OAR180), EC 1.1.1.100
   NADPH + H+ + 3-Oxooctadecanoyl-[acyl-carrier protein] ⇌ (R)-3-Hydroxyoctadecanoyl-[acyl-carrier protein] + NADP+  (cytosol)
   Genes: LF82_0608

30. 3-hydroxyacyl-[acyl-carrier-protein] dehydratase (n-C18:0) (3HAD180), EC 2.3.1.-, 4.2.1.-, 4.2.1.61
   (R)-3-Hydroxyoctadecanoyl-[acyl-carrier protein] → H2O + trans-octadec-2-enoyl-[acyl-carrier protein]  (cytosol)
   Genes: LF82_0604 or LF82_0612

31. Enoyl-[acyl-carrier-protein] reductase (NADH) (n-C18:0) (EAR180x), EC 1.3.1.9
   trans-octadec-2-enoyl-[acyl-carrier protein] + H+ + NADH → NAD+ + Octadecanoyl-ACP (n-C18:0ACP)  (cytosol)
   Genes: LF82_0610

32. Enoyl-[acyl-carrier-protein] reductase (NADPH) (n-C18:0) (EAR180y), EC 1.3.1.10
   NADPH + trans-octadec-2-enoyl-[acyl-carrier protein] + H+ → Octadecanoyl-ACP (n-C18:0ACP) + NADP+  (cytosol)
   Genes: LF82_0610

33. Acyl-[acyl-carrier-protein] synthetase (n-C14:0) (AACPS1), EC 6.2.1.20
   tetradecanoate (n-C14:0) + ATP + acyl carrier protein → Diphosphate + Myristoyl-ACP (n-C14:0ACP) + AMP  (cytosol)
   Genes: LF82_0005 and LF82_0021

34. Fatty-acyl-ACP hydrolase (FA140ACPHi), EC 3.1.2.14
   Myristoyl-ACP (n-C14:0ACP) + H2O → H+ + tetradecanoate (n-C14:0) + acyl carrier protein  (cytosol)
   Genes: LF82_0020

35. Acyl-[acyl-carrier-protein] synthetase  (n-C14:1) (AACPS2), EC 6.2.1.20
   tetradecenoate (n-C14:1) + ATP + acyl carrier protein → cis-tetradec-7-enoyl-[acyl-carrier protein] (n-C14:1) + Diphosphate + AMP  (cytosol)
   Genes: LF82_0005 and LF82_0021

36. 3-oxoacyl-[acyl-carrier-protein] synthase (n-C16:1) (3OAS161), EC 2.3.1.41
   cis-tetradec-7-enoyl-[acyl-carrier protein] (n-C14:1) + H+ + Malonyl-[acyl-carrier protein] → acyl carrier protein + CO2 + 3-oxo-cis-palm-9-eoyl-[acyl-carrier protein]  (cytosol)
   Genes: LF82_0605

37. 3-oxoacyl-[acyl-carrier-protein] reductase (n-C16:1) (3OAR161), EC 1.1.1.100
   NADPH + H+ + 3-oxo-cis-palm-9-eoyl-[acyl-carrier protein] → (R)-3-hydroxy-cis-palm-9-eoyl-[acyl-carrier protein] + NADP+  (cytosol)
   Genes: LF82_0608

38. 3-hydroxyacyl-[acyl-carrier-protein] dehydratase (n-C16:1) (3HAD161), EC 4.2.1.61
   (R)-3-hydroxy-cis-palm-9-eoyl-[acyl-carrier protein] → H2O + trans-3-cis-9-palmitoleoyl-[acyl-carrier protein]  (cytosol)
   Genes: LF82_0612 or LF82_0604

39. Enoyl-[acyl-carrier-protein] reductase (NADH) (n-C16:1) (EAR161x), EC 1.3.1.9
   H+ + trans-3-cis-9-palmitoleoyl-[acyl-carrier protein] + NADH → cis-hexadec-9-enoyl-[acyl-carrier protein] (n-C16:1) + NAD+  (cytosol)
   Genes: LF82_0610

40. 3-oxoacyl-[acyl-carrier-protein] synthase (n-C18:1) (3OAS181), EC 2.3.1.179
   H+ + cis-hexadec-9-enoyl-[acyl-carrier protein] (n-C16:1) + Malonyl-[acyl-carrier protein] → 3-oxo-cis-vacc-11-enoyl-[acyl-carrier protein] + CO2 + acyl carrier protein  (cytosol)
   Genes: LF82_0607

41. 3-oxoacyl-[acyl-carrier-protein] reductase (n-C18:1) (3OAR181), EC 1.1.1.100
   NADPH + H+ + 3-oxo-cis-vacc-11-enoyl-[acyl-carrier protein] → (R)-3-hydroxy-cis-vacc-11-enoyl-[acyl-carrier protein] + NADP+  (cytosol)
   Genes: LF82_0608

42. 3-hydroxyacyl-[acyl-carrier-protein] dehydratase (n-C18:1) (3HAD181), EC 4.2.1.61
   (R)-3-hydroxy-cis-vacc-11-enoyl-[acyl-carrier protein] → H2O + trans-3-cis-11-vacceoyl-[acyl-carrier protein]  (cytosol)
   Genes: LF82_0604 or LF82_0612

43. Enoyl-[acyl-carrier-protein] reductase (NADH) (n-C18:1) (EAR181x), EC 1.3.1.9
   NADH + trans-3-cis-11-vacceoyl-[acyl-carrier protein] + H+ → NAD+ + cis-octadec-11-enoyl-[acyl-carrier protein] (n-C18:1)  (cytosol)
   Genes: LF82_0610

44. Enoyl-[acyl-carrier-protein] reductase (NADPH) (n-C18:1) (EAR181y), EC 1.3.1.10
   NADPH + H+ + trans-3-cis-11-vacceoyl-[acyl-carrier protein] → NADP+ + cis-octadec-11-enoyl-[acyl-carrier protein] (n-C18:1)  (cytosol)
   Genes: LF82_0610

45. Acyl-[acyl-carrier-protein] synthetase  (n-C16:0) (AACPS3), EC 6.2.1.20
   ATP + acyl carrier protein + Hexadecanoate (n-C16:0) → Palmitoyl-ACP (n-C16:0ACP) + AMP + Diphosphate  (cytosol)
   Genes: LF82_0005 and LF82_0021

46. Fatty-acyl-ACP hydrolase (FA160ACPHi), EC 3.1.2.14
   Palmitoyl-ACP (n-C16:0ACP) + H2O → H+ + acyl carrier protein + Hexadecanoate (n-C16:0)  (cytosol)
   Genes: LF82_0020

47. Acyl-[acyl-carrier-protein] synthetase  (n-C16:1) (AACPS4)
   ATP + Hexadecenoate (n-C16:1) + acyl carrier protein → cis-hexadec-9-enoyl-[acyl-carrier protein] (n-C16:1) + Diphosphate + AMP  (cytosol)
   Genes: LF82_0005 and LF82_0021

48. Fatty-acyl-ACP hydrolase (FA161ACPHi), EC 3.1.2.14
   cis-hexadec-9-enoyl-[acyl-carrier protein] (n-C16:1) + H2O → acyl carrier protein + Hexadecenoate (n-C16:1) + H+  (cytosol)
   Genes: LF82_0020

49. Acyl-[acyl-carrier-protein] synthetase  (n-C18:1) (AACPS5)
   ATP + acyl carrier protein + octadecenoate (n-C18:1) → cis-octadec-11-enoyl-[acyl-carrier protein] (n-C18:1) + Diphosphate + AMP  (cytosol)
   Genes: LF82_0005 and LF82_0021

50. Acyl-[acyl-carrier-protein] synthetase  (n-C18:0) (AACPS6), EC 6.2.1.20
   octadecanoate (n-C18:0) + ATP + acyl carrier protein → AMP + Octadecanoyl-ACP (n-C18:0ACP) + Diphosphate  (cytosol)
   Genes: LF82_0005 and LF82_0021

51. Acyl-[acyl-carrier-protein] synthetase  (n-C12:0) (AACPS7), EC 6.2.1.
   ATP + Dodecanoate (n-C12:0) + acyl carrier protein → AMP + Dodecanoyl-ACP (n-C12:0ACP) + Diphosphate  (cytosol)
   Genes: LF82_0005 and LF82_0021

52. Fatty-acyl-ACP hydrolase (FA120ACPHi), EC 3.1.2.21
   Dodecanoyl-ACP (n-C12:0ACP) + H2O → H+ + Dodecanoate (n-C12:0) + acyl carrier protein  (cytosol)
   Genes: LF82_0020

53. Acyl-[acyl-carrier-protein] synthetase  (n-C10:0) (AACPS8), EC 6.2.1.20
   Decanoate (n-C10:0) + ATP + acyl carrier protein → Decanoyl-ACP (n-C10:0ACP) + Diphosphate + AMP  (cytosol)
   Genes: LF82_0005 and LF82_0021

54. Fatty-acyl-ACP hydrolase (FA100ACPHi), EC 3.1.2.21
   Decanoyl-ACP (n-C10:0ACP) + H2O → H+ + Decanoate (n-C10:0) + acyl carrier protein  (cytosol)
   Genes: LF82_0020

55. Acyl-[acyl-carrier-protein] synthetase  (n-C8:0) (AACPS9), EC 6.2.1.
   octanoate (n-C8:0) + ATP + acyl carrier protein → Diphosphate + Octanoyl-ACP (n-C8:0ACP) + AMP  (cytosol)
   Genes: LF82_0005 and LF82_0021

56. Fatty-acyl-ACP hydrolase (FA80ACPHi), EC 3.1.2.21
   Octanoyl-ACP (n-C8:0ACP) + H2O → octanoate (n-C8:0) + H+ + acyl carrier protein  (cytosol)
   Genes: LF82_0020

57. Enoyl-[acyl-carrier-protein] reductase (NADPH) (n-C16:1) (EAR161y), EC 1.3.1.10
   H+ + NADPH + trans-3-cis-9-palmitoleoyl-[acyl-carrier protein] → cis-hexadec-9-enoyl-[acyl-carrier protein] (n-C16:1) + NADP+  (cytosol)
   Genes: LF82_0610

58. Fatty-acyl-ACP hydrolase (FA141ACPHi), EC 3.1.2.14
   cis-tetradec-7-enoyl-[acyl-carrier protein] (n-C14:1) + H2O → tetradecenoate (n-C14:1) + acyl carrier protein + H+  (cytosol)
   Genes: LF82_0020

59. Enoyl-[acyl-carrier-protein] reductase (NADPH) (n-C16:0) (EAR160y), EC 1.3.1.10
   NADPH + H+ + trans-Hexadec-2-enoyl-[acyl-carrier protein] → Palmitoyl-ACP (n-C16:0ACP) + NADP+  (cytosol)
   Genes: LF82_0610

60. Enoyl-[acyl-carrier-protein] reductase (NADPH) (n-C14:0) (EAR140y), EC 2.3.1.86
   NADPH + H+ + trans-Tetradec-2-enoyl-[acyl-carrier protein] → Myristoyl-ACP (n-C14:0ACP) + NADP+  (cytosol)
   Genes: LF82_0610

61. Enoyl-[acyl-carrier-protein] reductase (NADPH) (n-C12:0) (EAR120y), EC 2.3.1.86
   NADPH + H+ + trans-Dodec-2-enoyl-[acyl-carrier protein] → Dodecanoyl-ACP (n-C12:0ACP) + NADP+  (cytosol)
   Genes: LF82_0610

62. Enoyl-[acyl-carrier-protein] reductase (NADPH) (n-C10:0) (EAR100y), EC 2.3.1.86
   trans-Dec-2-enoyl-[acyl-carrier protein] + H+ + NADPH → NADP+ + Decanoyl-ACP (n-C10:0ACP)  (cytosol)
   Genes: LF82_0610

63. Trans-2-decenoyl-ACP isomerase (T2DECAI)
   trans-Dec-2-enoyl-[acyl-carrier protein] ⇌ cis-dec-3-enoyl-[acyl-carrier protein] (n-C10:1)  (cytosol)
   Genes: LF82_0604

64. 3-oxoacyl-[acyl-carrier-protein] synthase (n-C12:1) (3OAS121), EC 2.3.1.41
   H+ + Malonyl-[acyl-carrier protein] + cis-dec-3-enoyl-[acyl-carrier protein] (n-C10:1) → 3-oxo-cis-dodec-5-enoyl-[acyl-carrier protein] + acyl carrier protein + CO2  (cytosol)
   Genes: LF82_0605

65. 3-oxoacyl-[acyl-carrier-protein] reductase (n-C12:1) (3OAR121), EC 1.1.1.100
   NADPH + H+ + 3-oxo-cis-dodec-5-enoyl-[acyl-carrier protein] → (R)-3-hydroxy-cis-dodec-5-enoyl-[acyl-carrier protein] + NADP+  (cytosol)
   Genes: LF82_0608

66. 3-hydroxyacyl-[acyl-carrier-protein] dehydratase (n-C12:1) (3HAD121), EC 4.2.1.61
   (R)-3-hydroxy-cis-dodec-5-enoyl-[acyl-carrier protein] → H2O + trans-3-cis-5-dodecenoyl-[acyl-carrier protein]  (cytosol)
   Genes: LF82_0612 or LF82_0604

67. Enoyl-[acyl-carrier-protein] reductase (NADH) (n-C12:1) (EAR121x), EC 1.3.1.9
   NADH + H+ + trans-3-cis-5-dodecenoyl-[acyl-carrier protein] → cis-dodec-5-enoyl-[acyl-carrier protein] (n-C12:1) + NAD+  (cytosol)
   Genes: LF82_0610

68. 3-oxoacyl-[acyl-carrier-protein] synthase (n-C14:1) (3OAS141), EC 2.3.1.41
   H+ + Malonyl-[acyl-carrier protein] + cis-dodec-5-enoyl-[acyl-carrier protein] (n-C12:1) → 3-oxo-cis-myristol-7-eoyl-[acyl-carrier protein] + CO2 + acyl carrier protein  (cytosol)
   Genes: LF82_0605

69. 3-oxoacyl-[acyl-carrier-protein] reductase (n-C14:1) (3OAR141), EC 1.1.1.100
   NADPH + H+ + 3-oxo-cis-myristol-7-eoyl-[acyl-carrier protein] → (R)-3-hydroxy-cis-myristol-7-eoyl-[acyl-carrier protein] + NADP+  (cytosol)
   Genes: LF82_0608

70. 3-hydroxyacyl-[acyl-carrier-protein] dehydratase (n-C14:1) (3HAD141), EC 4.2.1.61
   (R)-3-hydroxy-cis-myristol-7-eoyl-[acyl-carrier protein] → H2O + trans-3-cis-7-myristoleoyl-[acyl-carrier protein]  (cytosol)
   Genes: LF82_0604 or LF82_0612

71. Enoyl-[acyl-carrier-protein] reductase (NADH) (n-C14:1) (EAR141x), EC 1.3.1.9
   NADH + trans-3-cis-7-myristoleoyl-[acyl-carrier protein] + H+ → cis-tetradec-7-enoyl-[acyl-carrier protein] (n-C14:1) + NAD+  (cytosol)
   Genes: LF82_0610

72. Enoyl-[acyl-carrier-protein] reductase (NADPH) (n-C14:1) (EAR141y), EC 1.3.1.10
   NADPH + H+ + trans-3-cis-7-myristoleoyl-[acyl-carrier protein] → cis-tetradec-7-enoyl-[acyl-carrier protein] (n-C14:1) + NADP+  (cytosol)
   Genes: LF82_0610

73. Enoyl-[acyl-carrier-protein] reductase (NADPH) (n-C12:1) (EAR121y), EC 1.3.1.10
   NADPH + H+ + trans-3-cis-5-dodecenoyl-[acyl-carrier protein] → cis-dodec-5-enoyl-[acyl-carrier protein] (n-C12:1) + NADP+  (cytosol)
   Genes: LF82_0610

74. Enoyl-[acyl-carrier-protein] reductase (NADPH) (n-C8:0) (EAR80y), EC 2.3.1.86
   NADPH + H+ + trans-Oct-2-enoyl-[acyl-carrier protein] → Octanoyl-ACP (n-C8:0ACP) + NADP+  (cytosol)
   Genes: LF82_0610

75. Enoyl-[acyl-carrier-protein] reductase (NADPH) (n-C6:0) (EAR60y), EC 2.3.1.86
   NADPH + H+ + trans-Hex-2-enoyl-[acyl-carrier protein] → Hexanoyl-ACP (n-C6:0ACP) + NADP+  (cytosol)
   Genes: LF82_0610

76. Enoyl-[acyl-carrier-protein] reductase (NADPH) (n-C4:0) (EAR40y), EC 2.3.1.86
   NADPH + H+ + But-2-enoyl-[acyl-carrier protein] → NADP+ + Butyryl-ACP (n-C4:0ACP)  (cytosol)
   Genes: LF82_0610

77. D-alanine-D-alanine ligase (reversible) (ALAALAr), EC 6.3.2.4
   2 D-Alanine + ATP ⇌ H+ + D-Alanyl-D-alanine + ADP + Phosphate  (cytosol)
   Genes: LF82_0455 or LF82_0456

78. UDP-N-acetylmuramoyl-L-alanyl-D-glutamyl-meso-2,6-diaminopimeloyl-D-alanyl-D-alanine synthetase (UGMDDS), EC 6.3.2.10
   D-Alanyl-D-alanine + ATP + UDP-N-acetylmuramoyl-L-alanyl-D-gamma-glutamyl-meso-2,6-diaminopimelate → H+ + UDP-N-acetylmuramoyl-L-alanyl-D-glutamyl-meso-2,6-diaminopimeloyl-D-alanyl-D-alanine + ADP + Phosphate  (cytosol)
   Genes: LF82_1420

79. Phospho-N-acetylmuramoyl-pentapeptide-transferase (meso-2,6-diaminopimelate) (PAPPT3), EC 2.7.8.13
   UDP-N-acetylmuramoyl-L-alanyl-D-glutamyl-meso-2,6-diaminopimeloyl-D-alanyl-D-alanine + Undecaprenyl phosphate → UMP + Undecaprenyl-diphospho-N-acetylmuramoyl-L-alanyl-D-glutamyl-meso-2,6-diaminopimeloyl-D-alanyl-D-alanine  (cytosol)
   Genes: LF82_1388

80. UDP-N-acetylglucosamine-N-acetylmuramyl-(pentapeptide)pyrophosphoryl-undecaprenol N-acetylglucosamine transferase (UAGPT3), EC 2.4.1.227
   UDP-N-acetyl-D-glucosamine + Undecaprenyl-diphospho-N-acetylmuramoyl-L-alanyl-D-glutamyl-meso-2,6-diaminopimeloyl-D-alanyl-D-alanine → UDP + Undecaprenyl-diphospho-N-acetylmuramoyl-(N-acetylglucosamine)-L-ala-D-glu-meso-2,6-diaminopimeloyl-D-ala-D-ala + H+  (cytosol)
   Genes: LF82_1421

81. Ethanolamine ammonia-lyase (ETHAAL), EC 4.3.1.7
   Ethanolamine → Acetaldehyde + Ammonium  (cytosol)
   Genes: LF82_0582 and LF82_0581

82. Fatty-acid-CoA ligase (decanoate transport via vectoral Co-A coupling) (FACOAL100t2pp)
   Decanoate (n-C10:0) [periplasm] + ATP [cytosol] + CoA [cytosol] + H+ [periplasm] → H+ [cytosol] + Diphosphate [cytosol] + Decanoyl-CoA (n-C10:0CoA) [cytosol] + AMP [cytosol]
   Genes: LF82_0615 or LF82_0620

83. Fatty-acid-CoA thioesterase (decanoate) (FACOAE100), EC 3.1.2.2
   Decanoyl-CoA (n-C10:0CoA) + H2O → H+ + Decanoate (n-C10:0) + CoA  (cytosol)
   Genes: LF82_2243

84. Fatty-acid-CoA ligase (dodecanoate transport via vectoral Co-A coupling) (FACOAL120t2pp)
   H+ [periplasm] + ATP [cytosol] + Dodecanoate (n-C12:0) [periplasm] + CoA [cytosol] → H+ [cytosol] + Dodecanoyl-CoA (n-C12:0CoA) [cytosol] + Diphosphate [cytosol] + AMP [cytosol]
   Genes: LF82_0620 or LF82_0615

85. Fatty-acid-CoA thioesterase (dodecanoate) (FACOAE120), EC 3.1.2.2
   Dodecanoyl-CoA (n-C12:0CoA) + H2O → H+ + Dodecanoate (n-C12:0) + CoA  (cytosol)
   Genes: LF82_2243

86. Fatty-acid-CoA ligase (tetradecanoate transport via vectoral Co-A coupling) (FACOAL140t2pp)
   H+ [periplasm] + tetradecanoate (n-C14:0) [periplasm] + ATP [cytosol] + CoA [cytosol] → H+ [cytosol] + Diphosphate [cytosol] + Tetradecanoyl-CoA (n-C14:0CoA) [cytosol] + AMP [cytosol]
   Genes: LF82_0620 or LF82_0615

87. Fatty-acid-CoA thioesterase (tetradecanoate) (FACOAE140), EC 3.1.2.2
   Tetradecanoyl-CoA (n-C14:0CoA) + H2O → tetradecanoate (n-C14:0) + H+ + CoA  (cytosol)
   Genes: LF82_2243

88. Fatty-acid-CoA ligase (tetradecenoate transport via vectoral Co-A coupling) (FACOAL141t2pp)
   ATP [cytosol] + H+ [periplasm] + tetradecenoate (n-C14:1) [periplasm] + CoA [cytosol] → H+ [cytosol] + Diphosphate [cytosol] + Tetradecenoyl-CoA (n-C14:1CoA) [cytosol] + AMP [cytosol]
   Genes: LF82_0620 or LF82_0615

89. Fatty-acid-CoA thioesterase (tetradecenoate) (FACOAE141)
   H2O + Tetradecenoyl-CoA (n-C14:1CoA) → H+ + CoA + tetradecenoate (n-C14:1)  (cytosol)
   Genes: LF82_2243

90. Fatty-acid-CoA ligase (hexadecanoate transport via vectoral Co-A coupling) (FACOAL160t2pp)
   Hexadecanoate (n-C16:0) [periplasm] + ATP [cytosol] + H+ [periplasm] + CoA [cytosol] → AMP [cytosol] + Palmitoyl-CoA (n-C16:0CoA) [cytosol] + Diphosphate [cytosol] + H+ [cytosol]
   Genes: LF82_0620 or LF82_0615

91. Fatty-acid-CoA thioesterase (hexadecanoate) (FACOAE160), EC 3.1.2.2, 3.1.2.22
   H2O + Palmitoyl-CoA (n-C16:0CoA) → H+ + CoA + Hexadecanoate (n-C16:0)  (cytosol)
   Genes: LF82_2243

92. Fatty-acid-CoA ligase (hexadecenoate transport via vectoral Co-A coupling) (FACOAL161t2pp)
   H+ [periplasm] + ATP [cytosol] + Hexadecenoate (n-C16:1) [periplasm] + CoA [cytosol] → AMP [cytosol] + H+ [cytosol] + Diphosphate [cytosol] + Hexadecenoyl-CoA (n-C16:1CoA) [cytosol]
   Genes: LF82_0615 or LF82_0620

93. Fatty-acid-CoA thioesterase (hexadecenoate) (FACOAE161)
   Hexadecenoyl-CoA (n-C16:1CoA) + H2O → H+ + Hexadecenoate (n-C16:1) + CoA  (cytosol)
   Genes: LF82_2243

94. Fatty-acid-CoA ligase (octadecanoate transport via vectoral Co-A coupling) (FACOAL180t2pp)
   ATP [cytosol] + H+ [periplasm] + octadecanoate (n-C18:0) [periplasm] + CoA [cytosol] → AMP [cytosol] + H+ [cytosol] + Stearoyl-CoA (n-C18:0CoA) [cytosol] + Diphosphate [cytosol]
   Genes: LF82_0620 or LF82_0615

95. Fatty-acid-CoA thioesterase (octadecanoate) (FACOAE180), EC 3.1.2.2
   Stearoyl-CoA (n-C18:0CoA) + H2O → octadecanoate (n-C18:0) + H+ + CoA  (cytosol)
   Genes: LF82_2243

96. Fatty-acid-CoA ligase (octadecenoate transport via vectoral Co-A coupling) (FACOAL181t2pp)
   ATP [cytosol] + H+ [periplasm] + octadecenoate (n-C18:1) [periplasm] + CoA [cytosol] → AMP [cytosol] + H+ [cytosol] + Diphosphate [cytosol] + Octadecenoyl-CoA (n-C18:1CoA) [cytosol]
   Genes: LF82_0615 or LF82_0620

97. Fatty-acid-CoA thioesterase (octadecenoate) (FACOAE181)
   H2O + Octadecenoyl-CoA (n-C18:1CoA) → octadecenoate (n-C18:1) + CoA + H+  (cytosol)
   Genes: LF82_2243

98. Fatty-acid-CoA ligase (hexanoate transport via vectoral Co-A coupling) (FACOAL60t2pp)
   Hexanoate (n-C6:0) [periplasm] + ATP [cytosol] + H+ [periplasm] + CoA [cytosol] → H+ [cytosol] + Diphosphate [cytosol] + AMP [cytosol] + Hexanoyl-CoA (n-C6:0CoA) [cytosol]
   Genes: LF82_0615 or LF82_0620

99. Fatty-acid-CoA thioesterase (hexanoate) (FACOAE60)
   Hexanoyl-CoA (n-C6:0CoA) + H2O → H+ + Hexanoate (n-C6:0) + CoA  (cytosol)
   Genes: LF82_2243

100. Fatty-acid-CoA ligase (octanoate transport via vectoral Co-A coupling) (FACOAL80t2pp)
   CoA [cytosol] + ATP [cytosol] + octanoate (n-C8:0) [periplasm] + H+ [periplasm] → AMP [cytosol] + H+ [cytosol] + Diphosphate [cytosol] + Octanoyl-CoA (n-C8:0CoA) [cytosol]
   Genes: LF82_0615 or LF82_0620

101. Fatty-acid-CoA thioesterase (octanoate) (FACOAE80)
   H2O + Octanoyl-CoA (n-C8:0CoA) → octanoate (n-C8:0) + CoA + H+  (cytosol)
   Genes: LF82_2243

102. Glucosamine-1-phosphate N-acetyltransferase (G1PACT), EC 2.3.1.157, 2.3.1.4
   D-Glucosamine 1-phosphate + Acetyl-CoA → H+ + N-Acetyl-D-glucosamine 1-phosphate + CoA  (cytosol)
   Genes: LF82_0845

103. UDP-N-acetylglucosamine diphosphorylase (UAGDP), EC 2.7.7.23
   N-Acetyl-D-glucosamine 1-phosphate + UTP + H+ → UDP-N-acetyl-D-glucosamine + Diphosphate  (cytosol)
   Genes: LF82_0845

104. UDP-N-acetylglucosamine:undecaprenylphosphate N-acetylglucosamine -1-phosphate transferase (ACGAMT)
   UDP-N-acetyl-D-glucosamine + Undecaprenyl phosphate → Undecaprenyl diphospho N-acetyl-glucosamine + UMP  (cytosol)
   Genes: LF82_1855

105. UDP-N-acetyl-D-mannosaminuronic acid transferase (ACMAMUT), EC 2.4.1.180
   UDP-N-acetyl-D-mannosaminouronate + Undecaprenyl diphospho N-acetyl-glucosamine → UDP + H+ + Undecaprenyl-diphospho-N-acetylglucosamine-N-acetylmannosaminuronate  (cytosol)
   Genes: LF82_1862

106. DTDP-N-4-acetamido-4,6-dideoxy-D-galactose transferase (AADDGT), EC 2.4.1.325
   dTDP-4-acetamido-4,6-dideoxy-D-galactose + Undecaprenyl-diphospho-N-acetylglucosamine-N-acetylmannosaminuronate → dTDP + H+ + Undecaprenyl-diphospho N-acetylglucosamine-N-acetylmannosaminuronate-N-acetamido-4,6-dideoxy-D-galactose  (cytosol)
   Genes: LF82_1863

107. UDP-N-acetylglucosamine 2-epimerase (UAG2E), EC 5.1.3.14
   UDP-N-acetyl-D-glucosamine ⇌ UDP-N-acetyl-D-mannosamine  (cytosol)
   Genes: LF82_1859

108. UDP-N-acetyl-D-mannosamine oxidoreductase (UACMAMO), EC 1.1.1.336
   2 NAD+ + H2O + UDP-N-acetyl-D-mannosamine → 2 NADH + UDP-N-acetyl-D-mannosaminouronate + 3 H+  (cytosol)
   Genes: LF82_1858

109. UDP-N-acetylglucosamine 1-carboxyvinyltransferase (UAGCVT), EC 2.5.1.7
   UDP-N-acetyl-D-glucosamine + Phosphoenolpyruvate → Phosphate + UDP-N-acetyl-3-O-(1-carboxyvinyl)-D-glucosamine  (cytosol)
   Genes: LF82_1415

110. UDP-N-acetylenolpyruvoylglucosamine reductase (UAPGR), EC 1.3.1.98
   NADPH + UDP-N-acetyl-3-O-(1-carboxyvinyl)-D-glucosamine + H+ → UDP-N-acetylmuramate + NADP+  (cytosol)
   Genes: LF82_1416

111. UDP-N-acetylmuramoyl-L-alanine synthetase (UAMAS), EC 6.3.2.8
   ATP + L-Alanine + UDP-N-acetylmuramate → Phosphate + ADP + UDP-N-acetylmuramoyl-L-alanine + H+  (cytosol)
   Genes: LF82_1417

112. UDP-N-acetylmuramoyl-L-alanyl-D-glutamate synthetase (UAMAGS), EC 6.3.2.9
   ATP + D-Glutamate + UDP-N-acetylmuramoyl-L-alanine → Phosphate + UDP-N-acetylmuramoyl-L-alanyl-D-glutamate + ADP + H+  (cytosol)
   Genes: LF82_1418

113. UDP-N-acetylmuramoyl-L-alanyl-D-glutamyl-meso-2,6-diaminopimelate synthetase (UAAGDS), EC 6.3.2.13
   meso-2,6-Diaminoheptanedioate + ATP + UDP-N-acetylmuramoyl-L-alanyl-D-glutamate → H+ + ADP + UDP-N-acetylmuramoyl-L-alanyl-D-gamma-glutamyl-meso-2,6-diaminopimelate + Phosphate  (cytosol)
   Genes: LF82_1419

114. Glucose-1-phosphate thymidylyltransferase (G1PTT), EC 2.7.7.24
   H+ + dTTP + D-Glucose 1-phosphate → dTDPglucose + Diphosphate  (cytosol)
   Genes: LF82_1861

115. DTDPglucose 4,6-dehydratase (TDPGDH), EC 4.2.1.46
   dTDPglucose → dTDP-4-dehydro-6-deoxy-D-glucose + H2O  (cytosol)
   Genes: LF82_1860 or LF82_1860

116. DTDP-4-amino-4,6-dideoxy-D-glucose transaminase (TDPAGTA), EC 2.6.1.59
   L-Glutamate + dTDP-4-dehydro-6-deoxy-D-glucose → 2-Oxoglutarate + dTDP-4-amino-4,6-dideoxy-D-galactose  (cytosol)
   Genes: LF82_1856

117. DTDP-4-amino-4,6-dideoxy-D-glucose acetyltransferase (TDPADGAT), EC 2.3.1.210
   Acetyl-CoA + dTDP-4-amino-4,6-dideoxy-D-galactose → dTDP-4-acetamido-4,6-dideoxy-D-galactose + CoA + H+  (cytosol)
   Genes: LF82_1857

118. UTP-glucose-1-phosphate uridylyltransferase (irreversible) (GALUi), EC 2.7.7.64, 2.7.7.9
   H+ + UTP + D-Glucose 1-phosphate → UDPglucose + Diphosphate  (cytosol)
   Genes: LF82_0800

119. UDPglucose 6-dehydrogenase (UDPGD), EC 1.1.1.22
   UDPglucose + 2 NAD+ + H2O → 2 NADH + UDP-D-glucuronate + 3 H+  (cytosol)
   Genes: LF82_2358

120. Glutamine-fructose-6-phosphate transaminase (GF6PTA), EC 2.6.1.16
   D-Fructose 6-phosphate + L-Glutamine → D-Glucosamine 6-phosphate + L-Glutamate  (cytosol)
   Genes: LF82_0844

121. Phosphoglucosamine mutase (PGAMT), EC 5.4.2.10
   D-Glucosamine 1-phosphate ⇌ D-Glucosamine 6-phosphate  (cytosol)
   Genes: LF82_0843

122. Glutamate racemase (GLUR), EC 5.1.1.3
   D-Glutamate ⇌ L-Glutamate  (cytosol)
   Genes: LF82_1422

123. Myo-inositol 1-phosphatase (MI1PP), EC 3.1.3.25
   H2O + 1D-myo-Inositol 1-phosphate → myo-Inositol + Phosphate  (cytosol)
   Genes: LF82_2207

124. Undecaprenyl-diphosphatase (UDCPDP)
   Undecaprenyl diphosphate + H2O → Undecaprenyl phosphate + H+ + Phosphate  (cytosol)
   Genes: LF82_2656 or LF82_1634 or LF82_0202

125. Undecaprenyl phosphate 4-amino-4-deoxy L-arabinose synthase (UPLA4NT)
   Undecaprenyl phosphate + uridine 5''-diphospho-{beta}-4-deoxy-4-amino-L-arabinose → UDP + undecaprenyl phosphate-4-amino-4-deoxy-L-arabinose  (cytosol)
   Genes: LF82_0138

126. Undecaprenyl-diphosphatase (periplasm) (UDCPDPpp)
   Undecaprenyl diphosphate + H2O → Undecaprenyl phosphate + H+ + Phosphate  (periplasm)
   Genes: LF82_1634 or LF82_0202 or LF82_2656

127. GDP-4-dehydro-6-deoxy-D-mannose epimerase (GDMANE), EC 5
   GDP-4-dehydro-6-deoxy-D-mannose → GDP-4-oxo-L-fucose  (cytosol)
   Genes: LF82_0626

128. GDP-4-oxo-L-fucose reductase (GOFUCR), EC 1.1.1.271
   NADPH + H+ + GDP-4-oxo-L-fucose → GDP-L-fucose + NADP+  (cytosol)
   Genes: LF82_0626

129. GDP-mannose mannosyl hydrolase (GDPMNH)
   GDP-D-mannose + H2O → H+ + GDP + D-Mannose  (cytosol)
   Genes: LF82_0903

130. GDP-mannose phyrophosphatase (GDPMNP), EC 3.6.1.-, 3.6.1.21
   GDP-D-mannose + H2O → D-Mannose 1-phosphate + GMP + 2 H+  (cytosol)
   Genes: LF82_1537

131. Mannose-1-phosphate guanylyltransferase (GDP) (MAN1PT2), EC 2.7.7.22
   H+ + GDP + D-Mannose 1-phosphate → Phosphate + GDP-D-mannose  (cytosol)
   Genes: LF82_0345

132. GDP-D-mannose dehydratase (GMAND), EC 4.2.1.47
   GDP-D-mannose → GDP-4-dehydro-6-deoxy-D-mannose + H2O  (cytosol)
   Genes: LF82_0900

Genes: LF82_0604, LF82_0612, LF82_0608, LF82_0605, LF82_0607, LF82_0005, LF82_0021, LF82_1863, LF82_1855, LF82_1862, LF82_0455, LF82_0456, LF82_0610, LF82_0582, LF82_0581, LF82_0020, LF82_2243, LF82_0615, LF82_0620, LF82_0845, LF82_1861, LF82_0800, LF82_0626, LF82_0903, LF82_1537, LF82_0844, LF82_1422, LF82_0900, LF82_0345, LF82_2207, LF82_1388, LF82_0843, LF82_1857, LF82_1856, LF82_1860, LF82_1419, LF82_1858, LF82_1859, LF82_1415, LF82_1421, LF82_1418, LF82_1417, LF82_1416, LF82_2656, LF82_1634, LF82_0202, LF82_2358, LF82_1420, LF82_0138